Path2Models BMID000000140752: Purine metabolism
Organism: Streptococcus infantarius (strain CJ18)
66 reactions and 50 genes.
The model assigns no subsystems; reactions are grouped by the KEGG pathway of their KEGG reaction, so a group may be only a fragment of its pathway. Arrows are two-way because the pipeline did not curate directions.

- pyruvate + ATP ⇌ H(+) + ADP + phosphoenolpyruvate in the intracellular. ATP:pyruvate 2-O-phosphotransferase (EC 2.7.1.40), encoded by Sinf_0755 or Sinf_1248.
- H(+) + pyruvate + GTP ⇌ H(+) + GDP(2-) + phosphoenolpyruvate in the intracellular. GTP:pyruvate 2-O-phosphotransferase (EC 2.7.1.40), encoded by Sinf_0755 or Sinf_1248.
- thioredoxin + GDP(2-) ⇌ thioredoxin disulfide + H2O + dGDP in the intracellular. 2'-Deoxyguanosine 5'-diphosphate:oxidized-thioredoxin 2'-oxidoreductase (EC 1.17.4.1), encoded by Sinf_0577 or Sinf_0578.
- dGDP + ADP ⇌ ATP + dGMP(2-) in the intracellular. ATP:dGMP phosphotransferase (EC 2.7.4.12, 2.7.4.8), encoded by Sinf_0398.
- H2O + dGTP(3-) ⇌ H(+) + diphosphate(3-) + dGMP(2-) in the intracellular. 2'-Deoxyguanosine 5'-triphosphate diphosphohydrolase (EC 3.5.4.25, 3.6.1.-, 3.6.1.19, 3.6.1.23, 3.6.1.55, 3.6.1.56), encoded by Sinf_1537.
- H2O + L-glutamine zwitterion + 5-phosphoribosyl diphosphate ⇌ diphosphate(3-) + 5-phosphonato-D-ribosylaminium(1-) + L-glutamate in the intracellular. 5-phosphoribosylamine:diphosphate phospho-alpha-D-ribosyltransferase (glutamate-amidating) (EC 2.4.2.14), encoded by Sinf_0028.
- H2O + 5'-xanthylate(2-) + ATP + L-glutamine zwitterion ⇌ 2 H(+) + diphosphate(3-) + GMP(3-) + AMP + L-glutamate in the intracellular. Xanthosine-5'-phosphate:L-glutamine amido-ligase (AMP-forming) (EC 6.3.4.1, 6.3.5.2), encoded by Sinf_0706 or Sinf_0865.
- H2O + ATP + L-glutamine zwitterion + N(2)-formyl-N(1)-(5-phospho-D-ribosyl)glycinamide(2-) ⇌ H(+) + 2-(Formamido)-N1-(5-prime-phosphoribosyl)acetamidine + ADP + L-glutamate + phosphate in the intracellular. 5'-Phosphoribosylformylglycinamide:L-glutamine amido-ligase (ADP-forming) (EC 6.3.5.3), encoded by Sinf_0027.
- H(+) + ATP + 2-(Formamido)-N1-(5-prime-phosphoribosyl)acetamidine ⇌ H(+) + 5-amino-1-(5-phosphonato-D-ribosyl)imidazol-3-ium + ADP + phosphate in the intracellular. 2-(Formamido)-N1-(5-phosphoribosyl)acetamidine cyclo-ligase (ADP-forming) (EC 6.3.3.1), encoded by Sinf_0030.
- 2 H(+) + 5-carboxylatoamino-1-(5-O-phosphonato-D-ribosyl)imidazole(3-) + ADP + phosphate ⇌ ATP + 5-amino-1-(5-phosphonato-D-ribosyl)imidazol-3-ium + bicarbonate in the intracellular. 5-amino-1-(5-phospho-D-ribosyl)imidazole:carbon-dioxide ligase (ADP-forming) (EC 6.3.4.18), encoded by Sinf_0036.
- 2 H(+) + diphosphate(3-) + GMP(3-) + AMP ⇌ NH4(+) + 5'-xanthylate(2-) + ATP in the intracellular. Xanthosine-5'-phosphate:ammonia ligase (AMP-forming) (EC 6.3.4.1, 6.3.5.2), encoded by Sinf_0706 or Sinf_0865.
- H(+) + H2O + 2'-deoxyadenosine ⇌ NH4(+) + 2'-deoxyinosine in the intracellular. Deoxyadenosine aminohydrolase (EC 3.5.4.17, 3.5.4.4), encoded by Sinf_1293.
- hypoxanthine + 2-deoxy-alpha-D-ribose 1-phosphate(2-) ⇌ phosphate + 2'-deoxyinosine in the intracellular. Deoxyinosine:orthophosphate ribosyltransferase (EC 2.4.2.1, 2.4.2.4), encoded by Sinf_0705 or Sinf_0708.
- H(+) + H2O + adenosine ⇌ NH4(+) + inosine in the intracellular. Adenosine aminohydrolase (EC 3.5.4.4), encoded by Sinf_1293.
- hypoxanthine + alpha-D-ribose 1-phosphate(2-) ⇌ inosine + phosphate in the intracellular. inosine:phosphate alpha-D-ribosyltransferase (EC 2.4.2.1, 2.4.2.15, 2.4.2.44), encoded by Sinf_0705 or Sinf_0708.
- H(+) + NADH(2-) + 5'-xanthylate(2-) ⇌ IMP(2-) + H2O + NAD(+) in the intracellular. IMP:NAD+ oxidoreductase (EC 1.1.1.205), encoded by Sinf_1955.
- H(+) + IMP(2-) + L-aspartate(1-) + GTP ⇌ 2 H(+) + GDP(2-) + N(6)-(1,2-dicarboxylatoethyl)-AMP(4-) + phosphate in the intracellular. IMP:L-aspartate ligase (GDP-forming) (EC 6.3.4.4), encoded by Sinf_1854.
- AMP + fumarate(2-) ⇌ N(6)-(1,2-dicarboxylatoethyl)-AMP(4-) in the intracellular. N6-(1,2-dicarboxyethyl)AMP AMP-lyase (fumarate-forming) (EC 4.3.2.2), encoded by Sinf_0037.
- H(+) + GMP(3-) + ATP ⇌ GDP(2-) + ADP in the intracellular. ATP:GMP phosphotransferase (EC 2.7.4.8), encoded by Sinf_0398.
- A 3'-phosphopolynucleotide + phosphate ⇌ GDP(2-) + A 3'-phosphopolynucleotide in the intracellular. polyribonucleotide:phosphate guanylyltransferase (EC 2.7.7.8), encoded by Sinf_0224.
- A 3'-phosphopolynucleotide + phosphate ⇌ A 3'-phosphopolynucleotide + ADP in the intracellular. polyribonucleotide:phosphate adenylyltransferase (EC 2.7.7.8), encoded by Sinf_0224.
- ATP + A 3'-phosphopolynucleotide ⇌ diphosphate(3-) + A 3'-phosphopolynucleotide in the intracellular. ATP:polynucleotide adenylyltransferase (EC 2.7.7.19, 2.7.7.48, 2.7.7.6), encoded by Sinf_0072 or Sinf_0094 or Sinf_0095 or Sinf_0280 or Sinf_0399.
- A 3'-phosphopolynucleotide + GTP ⇌ diphosphate(3-) + A 3'-phosphopolynucleotide in the intracellular. GTP:RNA guanylyltransferase (DNA-directed) (EC 2.7.7.48, 2.7.7.6), encoded by Sinf_0072 or Sinf_0094 or Sinf_0095 or Sinf_0280 or Sinf_0399.
- diphosphate(3-) + DNA ⇌ dATP + DNA in the intracellular. Deoxyadenosine 5'-triphosphate:DNA deoxynucleotidyltransferase (DNA-directed) (EC 2.7.7.7), encoded by Sinf_0002 or Sinf_0215 or Sinf_0546 or Sinf_0597 or Sinf_0753 or Sinf_1482 or Sinf_1686 or Sinf_1851.
- thioredoxin + ATP ⇌ thioredoxin disulfide + H2O + dATP in the intracellular. 2'-Deoxyadenosine 5'-triphosphate:oxydized-thioredoxin 2'-oxidoreductase (EC 1.17.4.2), encoded by Sinf_1885.
- ATP + dADP ⇌ dATP + ADP in the intracellular. ATP:dADP phosphotransferase (EC 2.7.4.6), encoded by Sinf_1248 or Sinf_0755.
- pyruvate + dATP ⇌ H(+) + dADP + phosphoenolpyruvate in the intracellular. dATP:pyruvate 2-O-phosphotransferase (EC 2.7.1.40), encoded by Sinf_0755 or Sinf_1248.
- thioredoxin + ADP ⇌ thioredoxin disulfide + H2O + dADP in the intracellular. 2'-Deoxyadenosine 5'-diphosphate:oxidized-thioredoxin 2'-oxidoreductase (EC 1.17.4.1), encoded by Sinf_0577 or Sinf_0578.
- dADP + ADP ⇌ ATP + dAMP in the intracellular. ATP:dAMP phosphotransferase (EC 2.7.4.11, 2.7.4.3), encoded by Sinf_0067.
- thioredoxin + GTP ⇌ thioredoxin disulfide + H2O + dGTP(3-) in the intracellular. 2'-Deoxyguanosine 5'-triphosphate:oxydized-thioredoxin 2'-oxidoreductase (EC 1.17.4.2), encoded by Sinf_1885.
- H(+) + ATP + dGDP ⇌ dGTP(3-) + ADP in the intracellular. ATP:dGDP phosphotransferase (EC 2.7.4.6), encoded by Sinf_1248 or Sinf_0755.
- diphosphate(3-) + DNA ⇌ dGTP(3-) + DNA in the intracellular. Deoxyguanosine 5'-triphosphate:DNA deoxynucleotidyltransferase (DNA-directed) (EC 2.7.7.7), encoded by Sinf_0002 or Sinf_0215 or Sinf_0546 or Sinf_0597 or Sinf_0753 or Sinf_1482 or Sinf_1686 or Sinf_1851.
- pyruvate + dGTP(3-) ⇌ H(+) + dGDP + phosphoenolpyruvate in the intracellular. dGTP:pyruvate 2-O-phosphotransferase (EC 2.7.1.40), encoded by Sinf_0755 or Sinf_1248.
- adenine + 5-phosphoribosyl diphosphate ⇌ diphosphate(3-) + AMP in the intracellular. AMP:diphosphate phospho-D-ribosyltransferase (EC 2.4.2.7, 2.4.2.8), encoded by Sinf_0640.
- hypoxanthine + 5-phosphoribosyl diphosphate ⇌ diphosphate(3-) + IMP(2-) in the intracellular. IMP:diphosphate phospho-D-ribosyltransferase (EC 2.4.2.8), encoded by Sinf_0015.
- H2O + ITP(3-) ⇌ H(+) + diphosphate(3-) + IMP(2-) in the intracellular. Inosine 5'-triphosphate pyrophosphohydrolase (EC 3.6.1.-, 3.6.1.19, 3.6.1.8), encoded by Sinf_1537.
- IMP(2-) + H2O ⇌ 5-formamido-1-(5-phospho-D-ribosyl)imidazole-4-carboxamide(2-) in the intracellular. IMP 1,2-hydrolase (decyclizing) (EC 2.1.2.3, 3.5.4.10), encoded by Sinf_0032.
- 10-formyltetrahydrofolate(2-) + 5-amino-1-(5-phospho-D-ribosyl)imidazole-4-carboxamide(2-) ⇌ 5-formamido-1-(5-phospho-D-ribosyl)imidazole-4-carboxamide(2-) + (6S)-5,6,7,8-tetrahydrofolate in the intracellular. 10-Formyltetrahydrofolate:5'-phosphoribosyl-5-amino-4-imidazolecarboxamide formyltransferase (EC 2.1.2.3), encoded by Sinf_0032 or Sinf_0031 or Sinf_0959.
- ATP + 5-amino-1-(5-phospho-D-ribosyl)imidazole-4-carboxamide(2-) + formate ⇌ 5-formamido-1-(5-phospho-D-ribosyl)imidazole-4-carboxamide(2-) + ADP + phosphate in the intracellular. 5-formaminoimidazole-4-carboxamide-1-beta-D-ribofuranosyl 5'-monophosphate synthetase (EC 6.3.4.-), encoded by Sinf_0032.
- H(+) + N(2)-formyl-N(1)-(5-phospho-D-ribosyl)glycinamide(2-) + (6S)-5,6,7,8-tetrahydrofolate ⇌ 10-formyltetrahydrofolate(2-) + N(1)-(5-phospho-D-ribosyl)glycinamide(1-) in the intracellular. 10-Formyltetrahydrofolate:5'-phosphoribosylglycinamide formyltransferase (EC 2.1.2.2), encoded by Sinf_0031 or Sinf_0032 or Sinf_0959.
- H(+) + N(1)-(5-phospho-D-ribosyl)glycinamide(1-) + ADP + phosphate ⇌ glycine + ATP + 5-phosphonato-D-ribosylaminium(1-) in the intracellular. 5-Phospho-D-ribosylamine:glycine ligase (ADP-forming) (EC 6.3.4.13), encoded by Sinf_0033.
- hypoxanthine + D-ribose 5-phosphate ⇌ IMP(2-) + H2O in the intracellular. 5'-Inosinate phosphoribohydrolase (EC 3.2.2.12), encoded by Sinf_0015.
- 9H-xanthine + 5-phosphoribosyl diphosphate ⇌ diphosphate(3-) + 5'-xanthylate(2-) in the intracellular. XMP:pyrophosphate phosphoribosyltransferase (EC 2.4.2.22, 2.4.2.8), encoded by Sinf_0015 or Sinf_0832.
- guanine + 5-phosphoribosyl diphosphate ⇌ diphosphate(3-) + GMP(3-) in the intracellular. GMP:diphosphate 5-phospho-alpha-D-ribosyltransferase (EC 2.4.2.22, 2.4.2.7, 2.4.2.8), encoded by Sinf_0015 or Sinf_0832 or Sinf_0640.
- H2O + GTP ⇌ H(+) + diphosphate(3-) + GMP(3-) in the intracellular. GTP diphosphohydrolase (diphosphate-forming) (EC 3.5.4.25, 3.6.1.19, 3.6.1.55, 3.6.1.8, 3.6.1.9), encoded by Sinf_1537.
- H(+) + diphosphate(3-) + 5'-xanthylate(2-) ⇌ XTP(3-) + H2O in the intracellular. XTP pyrophosphohydrolase (EC 3.6.1.-, 3.6.1.19), encoded by Sinf_1537.
- dITP + H2O ⇌ H(+) + diphosphate(3-) + dIMP in the intracellular. 2'-Deoxyinosine-5'-triphosphate pyrophosphohydrolase (EC 3.6.1.-, 3.6.1.19), encoded by Sinf_1537.
- 5-phosphoribosyl diphosphate + 5-amino-4-imidazolecarboxyamide ⇌ diphosphate(3-) + 5-amino-1-(5-phospho-D-ribosyl)imidazole-4-carboxamide(2-) in the intracellular. 1-(5'-Phosphoribosyl)-5-amino-4-imidazolecarboxamide:pyrophosphate phosphoribosyltransferase (EC 2.4.2.7), encoded by Sinf_0640.
- (2S)-2-[5-amino-1-(5-O-phosphonato-beta-D-ribosyl)imidazole-4-carboxamido]succinate ⇌ 5-amino-1-(5-phospho-D-ribosyl)imidazole-4-carboxamide(2-) + fumarate(2-) in the intracellular. 1-(5'-Phosphoribosyl)-5-amino-4-(N-succinocarboxamide)-imidazole AMP-lyase (EC 4.3.2.2), encoded by Sinf_0037.
- H(+) + GTP + ADP ⇌ ATP + GDP(2-) in the intracellular. ATP:GDP phosphotransferase (EC 2.7.4.6, 2.7.4.8), encoded by Sinf_1248 or Sinf_0755.
- H(+) + AMP + 5-phosphoribosyl diphosphate ⇌ ATP + D-ribose 5-phosphate in the intracellular. ATP:D-ribose-5-phosphate diphosphotransferase (EC 2.7.6.1), encoded by Sinf_0021 or Sinf_0822.
- alpha-D-ribose 1-phosphate(2-) ⇌ D-ribose 5-phosphate in the intracellular. D-Ribose 1,5-phosphomutase (EC 5.4.2.2, 5.4.2.7), encoded by Sinf_0704 or Sinf_0963.
- H2O + ADP-D-ribose ⇌ 2 H(+) + AMP + D-ribose 5-phosphate in the intracellular. ADP-ribose ribophosphohydrolase (EC 3.6.1.-, 3.6.1.13, 3.6.1.21, 3.6.1.53), encoded by Sinf_1461.
- H(+) + (2S)-2-[5-amino-1-(5-O-phosphonato-beta-D-ribosyl)imidazole-4-carboxamido]succinate + ADP + phosphate ⇌ ATP + L-aspartate(1-) + 5-amino-1-(5-phosphonato-D-ribosyl)imidazole-4-carboxylate in the intracellular. 1-(5-Phosphoribosyl)-5-amino-4-carboxyimidazole:L-aspartate ligase (ADP-forming) (EC 6.3.2.6), encoded by Sinf_0026.
- 5-amino-1-(5-phosphonato-D-ribosyl)imidazole-4-carboxylate ⇌ 5-carboxylatoamino-1-(5-O-phosphonato-D-ribosyl)imidazole(3-) in the intracellular. 5-carboxyamino-1-(5-phospho-D-ribosyl)imidazole carboxymutase (EC 5.4.99.18), encoded by Sinf_0035.
- ATP + ADP ⇌ ATP + ADP in the intracellular. ATP:ADP phosphatransferase (EC 2.4.2.12, 2.7.4.6, 3.6.4.10), encoded by Sinf_1248 or Sinf_0755.
- AMP + ATP ⇌ 2 ADP in the intracellular. ATP:AMP phosphotransferase (EC 2.7.4.3), encoded by Sinf_0067.
- H(+) + ATP + IDP ⇌ ITP(3-) + ADP in the intracellular. ATP:IDP phosphotransferase (EC 2.7.4.6), encoded by Sinf_1248.
- adenosine + phosphate ⇌ adenine + alpha-D-ribose 1-phosphate(2-) in the intracellular. Adenosine:phosphate alpha-D-ribosyltransferase (EC 2.4.2.1, 2.4.2.28), encoded by Sinf_0705 or Sinf_0708.
- adenine + 2-deoxy-alpha-D-ribose 1-phosphate(2-) ⇌ 2'-deoxyadenosine + phosphate in the intracellular. Deoxyadenosine:orthophosphate ribosyltransferase (EC 2.4.2.1, 2.4.2.4), encoded by Sinf_0705 or Sinf_0708.
- H2O + adenosine ⇌ adenine + beta-D-ribose in the intracellular. Adenosine ribohydrolase (EC 3.2.2.1, 3.2.2.7, 3.2.2.8), encoded by Sinf_0705 or Sinf_0708.
- 9H-xanthine + alpha-D-ribose 1-phosphate(2-) ⇌ xanthosine + phosphate in the intracellular. Xanthosine:orthophosphate ribosyltransferase (EC 2.4.2.-, 2.4.2.1), encoded by Sinf_0705 or Sinf_0708.
- guanine + alpha-D-ribose 1-phosphate(2-) ⇌ guanosine + phosphate in the intracellular. guanosine:phosphate alpha-D-ribosyltransferase (EC 2.4.2.1, 2.4.2.15), encoded by Sinf_0705 or Sinf_0708.
- guanine + 2-deoxy-alpha-D-ribose 1-phosphate(2-) ⇌ 2'-deoxyguanosine + phosphate in the intracellular. Deoxyguanosine:orthophosphate ribosyltransferase (EC 2.4.2.1, 2.4.2.4), encoded by Sinf_0705 or Sinf_0708.
- H(+) + AMP + guanosine 3'-diphosphate 5'-triphosphate ⇌ ATP + GTP in the intracellular. ATP:GTP 3'-diphosphotransferase (EC 2.7.6.5), encoded by Sinf_0177 or Sinf_0824.
- dIDP + ATP ⇌ dITP + ADP in the intracellular. ATP:dIDP phosphotransferase (EC 2.7.4.6), encoded by Sinf_1248.

Genes: Sinf_0755, Sinf_1248, Sinf_0021, Sinf_0822, Sinf_0704, Sinf_0963, Sinf_0577, Sinf_0578, Sinf_0028, Sinf_0033, Sinf_0031, Sinf_0032, Sinf_0959, Sinf_0030, Sinf_0037, Sinf_0026, Sinf_0224, Sinf_0072, Sinf_0094, Sinf_0095, Sinf_0280, Sinf_0399, Sinf_1885, Sinf_0002, Sinf_0215, Sinf_0546, Sinf_0597, Sinf_0753, Sinf_1482, Sinf_1686, Sinf_1851, Sinf_0067, Sinf_1854, Sinf_0640, Sinf_1293, Sinf_0705, Sinf_0708, Sinf_1955, Sinf_0706, Sinf_0865, Sinf_0015, Sinf_0832, Sinf_0398, Sinf_0177, Sinf_0824, Sinf_0027, Sinf_1537, Sinf_1461, Sinf_0036, Sinf_0035